Pyrimidine metabolism in Helicobacter pylori 26695
Subsystem of Published model iIT341, a genome-scale metabolic model of Helicobacter pylori 26695. It holds 1 reaction and 1 gene.
The model file names no subsystems; reactions are grouped by the subsystem or pathway that their identifiers have in BiGG, VMH, KEGG or MetaCyc, so a group may be only a fragment of its pathway.

reaction | equation | compartment | EC | gene rule | PMID
DCTPD2: dCTP deaminase | CTP + H2O + H+ => Ammonium + UTP | cytosol | 3.5.4.13 | HP0372 | -